Pathway: Biosynthesis of cofactors - Nesoenas mayeri (pink pigeon)
KEGG pathway nmay01240
Organism: Nesoenas mayeri (pink pigeon)
Genes are placed on KEGG's reference pathway by orthology. The organism may not use every step.
Only part of this genome's gene assignments is listed here.
Class: Pathway map

[Ascorbate biosynthesis, animals, glucose-1P => ascorbate (module M00129, partly present)]
(1) D-Glucose 1-phosphate => UDP-glucose. Reaction R00289.
(2) UDP-glucose => UDP-glucuronate. UDP-glucose + H2O + 2 NAD+ <=> UDP-glucuronate + 2 NADH + 2 H+ (R00286, EC 1.1.1.22). Catalysed by UDPglucose 6-dehydrogenase: UGDH (308039876).
(3) UDP-glucuronate => beta-D-Glucuronoside. UDP-glucuronate + ROH <=> UDP + beta-D-Glucuronoside (R01383, EC 2.4.1.17). Catalysed by glucuronosyltransferase: LOC308041800 (308041800).
(4) beta-D-Glucuronoside => D-Glucuronate. Reaction R01478.
(5) D-Glucuronate => L-Gulonate. L-Gulonate + NADP+ <=> D-Glucuronate + NADPH + H+ (R01481, EC 1.1.1.2). Catalysed by alcohol dehydrogenase (NADP+): AKR1A1 (308042768).
(6) L-Gulonate => L-Gulono-1,4-lactone. L-Gulono-1,4-lactone + H2O <=> L-Gulonate (R02933, EC 3.1.1.17). Catalysed by gluconolactonase: LOC308044295 (308044295), LOC308046686 (308046686).
(7) L-Gulono-1,4-lactone => Ascorbate. L-Gulono-1,4-lactone + Oxygen <=> L-xylo-Hexulonolactone + Hydrogen peroxide (R03184, EC 1.1.3.8). Catalysed by L-gulonolactone oxidase: LOC308039507 (308039507). Then: Ascorbate <=> L-xylo-Hexulonolactone (R00647). Non-enzymatic. Alternatively: L-Gulono-1,4-lactone + Oxygen <=> Ascorbate + Hydrogen peroxide (R10053, EC 1.1.3.8). Catalysed by L-gulonolactone oxidase: LOC308039507.

[Glutathione biosynthesis, glutamate => glutathione (module M00118, partly present)]
(1) L-Glutamate => gamma-L-Glutamyl-L-cysteine. ATP + L-Glutamate + L-Cysteine <=> ADP + Orthophosphate + gamma-L-Glutamyl-L-cysteine (R00894, EC 6.3.2.2). Catalysed by glutamate---cysteine ligase catalytic subunit: GCLC (308038453).
(2) gamma-L-Glutamyl-L-cysteine => Glutathione. ATP + gamma-L-Glutamyl-L-cysteine + Glycine <=> ADP + Orthophosphate + Glutathione (R00497, EC 6.3.2.3). Catalysed by glutathione synthase: GSS (308046840).

[Further reactions]
L-Glutamate => L-Glutamyl-tRNA(Glu). tRNA(Glu) + L-Glutamate + ATP <=> L-Glutamyl-tRNA(Glu) + Diphosphate + AMP (R05578, EC 6.1.1.17). Catalysed by glutamyl-tRNA synthetase: EARS2 (308046234); bifunctional glutamyl/prolyl-tRNA synthetase: EPRS1 (308038991).
Porphobilinogen => Hydroxymethylbilane. 4 Porphobilinogen + H2O <=> Hydroxymethylbilane + 4 Ammonia (R00084, EC 2.5.1.61). Catalysed by hydroxymethylbilane synthase: HMBS (308048784).
Hydroxymethylbilane => Uroporphyrinogen III. Hydroxymethylbilane <=> Uroporphyrinogen III + H2O (R03165, EC 4.2.1.75). Catalysed by uroporphyrinogen-III synthase: UROS (308042594).
Uroporphyrinogen III => Coproporphyrinogen III. Uroporphyrinogen III <=> Coproporphyrinogen III + 4 CO2 (R03197, EC 4.1.1.37). Catalysed by uroporphyrinogen decarboxylase: UROD (308042839).
Malonyl-[acp] methyl ester => 3-Ketoglutaryl-[acp] methyl ester. Malonyl-[acp] methyl ester + Malonyl-[acyl-carrier protein] <=> 3-Ketoglutaryl-[acp] methyl ester + CO2 + Acyl-carrier protein (R10115, EC 2.3.1.179). Catalysed by 3-oxoacyl-[acyl-carrier-protein] synthase II: OXSM (308037754).
Glutaryl-[acp] methyl ester => 3-Ketopimeloyl-[acp] methyl ester. Glutaryl-[acp] methyl ester + Malonyl-[acyl-carrier protein] <=> 3-Ketopimeloyl-[acp] methyl ester + CO2 + Acyl-carrier protein (R10119, EC 2.3.1.179). Catalysed by 3-oxoacyl-[acyl-carrier-protein] synthase II: OXSM.
Riboflavin => FMN. ATP + Riboflavin <=> ADP + FMN (R00549, EC 2.7.1.26). Catalysed by riboflavin kinase: RFK (308051497).
FMN => FAD. ATP + FMN <=> Diphosphate + FAD (R00161, EC 2.7.7.2). Catalysed by FAD synthetase: FLAD1 (308050807).
L-Tryptophan => L-Formylkynurenine. L-Tryptophan + Oxygen <=> L-Formylkynurenine (R00678, EC 1.13.11.52). Catalysed by indoleamine 2,3-dioxygenase: LOC308050268 (308050268).
Nicotinate D-ribonucleotide => Deamino-NAD+. ATP + Nicotinate D-ribonucleotide <=> Diphosphate + Deamino-NAD+ (R03005, EC 2.7.7.1, 2.7.7.18). Catalysed by nicotinamide mononucleotide adenylyltransferase: NMNAT2 (308043307), NMNAT3 (308043731), NMNAT1 (308049284).
Deamino-NAD+ => NAD+. ATP + Deamino-NAD+ + L-Glutamine + H2O <=> AMP + Diphosphate + NAD+ + L-Glutamate (R00257, EC 6.3.5.1). Catalysed by NAD+ synthase (glutamine-hydrolysing): NADSYN1 (308041374).
3-Methoxy-4-hydroxy-5-polyprenylbenzoate => 2-Polyprenyl-6-methoxyphenol. 3-Methoxy-4-hydroxy-5-polyprenylbenzoate <=> 2-Polyprenyl-6-methoxyphenol + CO2 (R08772, EC 4.1.1.130). Catalysed by 4-hydroxy-3-methoxy-5-polyprenylbenzoate decarboxylase: COQ4 (308047329).
2-Polyprenyl-3-methyl-6-methoxy-1,4-benzoquinone => 2-Polyprenyl-3-methyl-5-hydroxy-6-methoxy-1,4-benzoquinone. 2-Polyprenyl-3-methyl-6-methoxy-1,4-benzoquinone + NADH + Oxygen <=> 2-Polyprenyl-3-methyl-5-hydroxy-6-methoxy-1,4-benzoquinone + NAD+ + H2O (R13408, EC 1.14.13.253). Catalysed by 3-demethoxyubiquinone 3-hydroxylase (NADH): COQ7 (308046301).
D-Mannose 6-phosphate <=> D-Mannose 1-phosphate (R01818, EC 5.4.2.8). Catalysed by phosphomannomutase: PMM2 (308046327), PMM1 (308052816).
Dihydrofolate <=> Tetrahydrofolate. Tetrahydrofolate + NAD+ <=> Dihydrofolate + NADH + H+ (R00936, EC 1.5.1.3). Catalysed by dihydrofolate reductase: DHFR (308051725).
Dihydrofolate <=> Tetrahydrofolate. Tetrahydrofolate + NADP+ <=> Dihydrofolate + NADPH + H+ (R00939, EC 1.5.1.3). Catalysed by dihydrofolate reductase: DHFR.
(R)-4'-Phosphopantothenoyl-L-cysteine => Pantetheine 4'-phosphate. (R)-4'-Phosphopantothenoyl-L-cysteine <=> Pantetheine 4'-phosphate + CO2 (R03269, EC 4.1.1.36). Catalysed by phosphopantothenoylcysteine decarboxylase: PPCDC (308044345).
L-Glutamine => Carbamoyl phosphate. 2 ATP + L-Glutamine + HCO3- + H2O <=> 2 ADP + Orthophosphate + L-Glutamate + Carbamoyl phosphate (R00575, EC 6.3.5.5). Catalysed by carbamoyl-phosphate synthase / aspartate carbamoyltransferase / dihydroorotase: CAD (308038770).
Carbamoyl phosphate => N-Carbamoyl-L-aspartate. Carbamoyl phosphate + L-Aspartate <=> Orthophosphate + N-Carbamoyl-L-aspartate (R01397, EC 2.1.3.2). Catalysed by carbamoyl-phosphate synthase / aspartate carbamoyltransferase / dihydroorotase: CAD.
N-Carbamoyl-L-aspartate => (S)-Dihydroorotate. (S)-Dihydroorotate + H2O <=> N-Carbamoyl-L-aspartate (R01993, EC 3.5.2.3). Catalysed by carbamoyl-phosphate synthase / aspartate carbamoyltransferase / dihydroorotase: CAD.
Precursor Z => Molybdopterin. Precursor Z + 2 Thiocarboxy-[sulfur-carrier protein] <=> Molybdopterin + 2 Sulfur-carrier protein (R09395, EC 2.8.1.12). Catalysed by molybdopterin synthase catalytic subunit: MOCS2 (308051514).
IMP => N6-(1,2-Dicarboxyethyl)-AMP. GTP + IMP + L-Aspartate <=> GDP + Orthophosphate + N6-(1,2-Dicarboxyethyl)-AMP (R01135, EC 6.3.4.4). Catalysed by adenylosuccinate synthase: ADSS2 (308038822), ADSS1 (308041395).
UMP <=> UDP. ATP + UMP <=> ADP + UDP (R00158, EC 2.7.4.14). Catalysed by UMP-CMP kinase: CMPK1 (308042833).
Vitamin K1 epoxide => Phylloquinone. Phylloquinone + Oxidized dithiothreitol + H2O <=> Vitamin K1 epoxide + Dithiothreitol (R03511, EC 1.17.4.4). Catalysed by vitamin-K-epoxide reductase (warfarin-sensitive): VKORC1L1 (308048142).
Heme => Heme O. Heme + H2O + trans,trans-Farnesyl diphosphate <=> Heme O + Diphosphate (R07411, EC 2.5.1.141). Catalysed by heme o synthase: COX10 (308047911).
2,3-Epoxymenaquinone => Menaquinone. 2,3-Epoxymenaquinone + Dithiothreitol <=> Menaquinone + Oxidized dithiothreitol + H2O (R09992, EC 1.17.4.4). Catalysed by vitamin-K-epoxide reductase (warfarin-sensitive): VKORC1L1.
Dihydrofolate <=> Folate. Dihydrofolate + NAD+ <=> Folate + NADH + H+ (R02235, EC 1.5.1.3). Catalysed by dihydrofolate reductase: DHFR.
Folate => Tetrahydrofolate. Tetrahydrofolate + 2 NAD+ <=> Folate + 2 NADH + 2 H+ (R00937, EC 1.5.1.3). Catalysed by dihydrofolate reductase: DHFR.
Folate => Tetrahydrofolate. Tetrahydrofolate + 2 NADP+ <=> Folate + 2 NADPH + 2 H+ (R00940, EC 1.5.1.3). Catalysed by dihydrofolate reductase: DHFR.
Dihydrofolate <=> Folate. Dihydrofolate + NADP+ <=> Folate + NADPH + H+ (R02236, EC 1.5.1.3). Catalysed by dihydrofolate reductase: DHFR.
Enzyme N6-(dihydrolipoyl)lysine <=> Enzyme N6-(lipoyl)lysine. Enzyme N6-(dihydrolipoyl)lysine + NAD+ <=> Enzyme N6-(lipoyl)lysine + NADH + H+ (R07618, EC 1.8.1.4). Catalysed by dihydrolipoyl dehydrogenase: DLD (308053107).
beta-Carotene => Retinal. beta-Carotene + Oxygen <=> 2 Retinal (R00032, EC 1.13.11.63). Catalysed by beta-carotene 15,15'-dioxygenase: BCO1 (308044952).
L-Methionine => S-Adenosyl-L-methionine. Orthophosphate + Diphosphate + S-Adenosyl-L-methionine <=> ATP + L-Methionine + H2O (R00177, EC 2.5.1.6). Catalysed by S-adenosylmethionine synthetase: MAT1A (308042383), MAT2B (308045974), MAT2A (308050307).
7,8-Dihydrobiopterin => Tetrahydrobiopterin. Tetrahydrobiopterin + NADP+ <=> 7,8-Dihydrobiopterin + NADPH + H+ (R11765, EC 1.5.1.3). Catalysed by dihydrofolate reductase: DHFR.
THF-polyglutamate => Tetrahydrofolate. THF-polyglutamate + (n-1) H2O <=> Tetrahydrofolate + (n-1) L-Glutamate (R04242, EC 3.4.19.9). Catalysed by gamma-glutamyl hydrolase: GGH (308038180).

[Modules complete in this genome]
Ubiquinone biosynthesis, eukaryotes, 4-hydroxybenzoate + polyprenyl-PP => ubiquinone (M00128)
Adenine ribonucleotide biosynthesis, IMP => ADP,ATP (M00049)
Heme biosynthesis, animals and fungi, glycine => heme (M00868)
